One subsystem of blankName (saracardoso/Metabolic_Models), a genome-scale metabolic model of Homo sapiens: 24 reactions and 13 genes.

reaction | equation | compartment | EC | gene rule | PMID
MAR05151 | 1827 ATP + 13 glycyl-tRNA(gly) + 1828 H2O + 63 L-alanyl-tRNA(ala) + 27 L-arginyl-tRNA(arg) + 17 L-asparaginyl-tRNA(asn) + 36 L-aspartyl-tRNA(asp) + 35 L-cysteinyl-tRNA(cys) + 20 L-glutaminyl-tRNA(gln) + 62 L-glutamyl-tRNA(glu) + 16 L-histidyl-tRNA(his) + 9 L-isoleucyl-tRNA(ile) + 64 L-leucyl-tRNA(leu) + 60 L-lysyl-tRNA(lys) + 7 L-methionyl-tRNA(met) + 35 L-phenylalanyl-tRNA(phe) + 24 L-prolyl-tRNA(pro) + 28 L-seryl-tRNA(ser) + 29 L-threonyl-tRNA(thr) + 2 L-tryptophanyl-tRNA(trp) + 19 L-tyrosyl-tRNA(tyr) + 43 L-valyl-tRNA(val) → 1827 ADP + albumin + 2425 H+ + 1827 Pi + 63 tRNA(ala) + 27 tRNA(arg) + 17 tRNA(asn) + 36 tRNA(asp) + 35 tRNA(cys) + 20 tRNA(gln) + 62 tRNA(glu) + 13 tRNA(gly) + 16 tRNA(his) + 9 tRNA(ile) + 64 tRNA(leu) + 60 tRNA(lys) + 7 tRNA(met) + 35 tRNA(phe) + 24 tRNA(pro) + 28 tRNA(ser) + 29 tRNA(thr) + 2 tRNA(trp) + 19 tRNA(tyr) + 43 tRNA(val) | cytosol | - | ALB | - Closed in the default model.
MAR05152 | 1269 ATP + 16 glycyl-tRNA(gly) + 1270 H2O + 34 L-alanyl-tRNA(ala) + 16 L-arginyl-tRNA(arg) + 19 L-asparaginyl-tRNA(asn) + 25 L-aspartyl-tRNA(asp) + 3 L-cysteinyl-tRNA(cys) + 17 L-glutaminyl-tRNA(gln) + 29 L-glutamyl-tRNA(glu) + 9 L-histidyl-tRNA(his) + 20 L-isoleucyl-tRNA(ile) + 59 L-leucyl-tRNA(leu) + 26 L-lysyl-tRNA(lys) + 14 L-methionyl-tRNA(met) + 25 L-phenylalanyl-tRNA(phe) + 16 L-prolyl-tRNA(pro) + 30 L-seryl-tRNA(ser) + 29 L-threonyl-tRNA(thr) + 3 L-tryptophanyl-tRNA(trp) + 9 L-tyrosyl-tRNA(tyr) + 24 L-valyl-tRNA(val) → 1269 ADP + antichymotrypsin + 1680 H+ + 1269 Pi + 34 tRNA(ala) + 16 tRNA(arg) + 19 tRNA(asn) + 25 tRNA(asp) + 3 tRNA(cys) + 17 tRNA(gln) + 29 tRNA(glu) + 16 tRNA(gly) + 9 tRNA(his) + 20 tRNA(ile) + 59 tRNA(leu) + 26 tRNA(lys) + 14 tRNA(met) + 25 tRNA(phe) + 16 tRNA(pro) + 30 tRNA(ser) + 29 tRNA(thr) + 3 tRNA(trp) + 9 tRNA(tyr) + 24 tRNA(val) | cytosol | - | SERPINA3 | - Closed in the default model.
MAR05153 | 1254 ATP + 24 glycyl-tRNA(gly) + 1255 H2O + 26 L-alanyl-tRNA(ala) + 7 L-arginyl-tRNA(arg) + 19 L-asparaginyl-tRNA(asn) + 24 L-aspartyl-tRNA(asp) + 3 L-cysteinyl-tRNA(cys) + 18 L-glutaminyl-tRNA(gln) + 32 L-glutamyl-tRNA(glu) + 13 L-histidyl-tRNA(his) + 20 L-isoleucyl-tRNA(ile) + 51 L-leucyl-tRNA(leu) + 34 L-lysyl-tRNA(lys) + 10 L-methionyl-tRNA(met) + 27 L-phenylalanyl-tRNA(phe) + 19 L-prolyl-tRNA(pro) + 25 L-seryl-tRNA(ser) + 30 L-threonyl-tRNA(thr) + 3 L-tryptophanyl-tRNA(trp) + 6 L-tyrosyl-tRNA(tyr) + 27 L-valyl-tRNA(val) → 1254 ADP + antitrypsin + 1657 H+ + 1254 Pi + 26 tRNA(ala) + 7 tRNA(arg) + 19 tRNA(asn) + 24 tRNA(asp) + 3 tRNA(cys) + 18 tRNA(gln) + 32 tRNA(glu) + 24 tRNA(gly) + 13 tRNA(his) + 20 tRNA(ile) + 51 tRNA(leu) + 34 tRNA(lys) + 10 tRNA(met) + 27 tRNA(phe) + 19 tRNA(pro) + 25 tRNA(ser) + 30 tRNA(thr) + 3 tRNA(trp) + 6 tRNA(tyr) + 27 tRNA(val) | cytosol | - | SERPINA1 | - Closed in the default model.
MAR05154 | 13683 ATP + 207 glycyl-tRNA(gly) + 13684 H2O + 275 L-alanyl-tRNA(ala) + 150 L-arginyl-tRNA(arg) + 247 L-asparaginyl-tRNA(asn) + 233 L-aspartyl-tRNA(asp) + 25 L-cysteinyl-tRNA(cys) + 230 L-glutaminyl-tRNA(gln) + 298 L-glutamyl-tRNA(glu) + 115 L-histidyl-tRNA(his) + 285 L-isoleucyl-tRNA(ile) + 533 L-leucyl-tRNA(leu) + 357 L-lysyl-tRNA(lys) + 79 L-methionyl-tRNA(met) + 224 L-phenylalanyl-tRNA(phe) + 171 L-prolyl-tRNA(pro) + 392 L-seryl-tRNA(ser) + 300 L-threonyl-tRNA(thr) + 37 L-tryptophanyl-tRNA(trp) + 151 L-tyrosyl-tRNA(tyr) + 252 L-valyl-tRNA(val) → 13683 ADP + apoB100 + 18220 H+ + 13683 Pi + 275 tRNA(ala) + 150 tRNA(arg) + 247 tRNA(asn) + 233 tRNA(asp) + 25 tRNA(cys) + 230 tRNA(gln) + 298 tRNA(glu) + 207 tRNA(gly) + 115 tRNA(his) + 285 tRNA(ile) + 533 tRNA(leu) + 357 tRNA(lys) + 79 tRNA(met) + 224 tRNA(phe) + 171 tRNA(pro) + 392 tRNA(ser) + 300 tRNA(thr) + 37 tRNA(trp) + 151 tRNA(tyr) + 252 tRNA(val) | cytosol | - | APOB | - Closed in the default model.
MAR05155 | 372 ATP + 6 glycyl-tRNA(gly) + 373 H2O + 11 L-alanyl-tRNA(ala) + 9 L-arginyl-tRNA(arg) + L-asparaginyl-tRNA(asn) + 8 L-aspartyl-tRNA(asp) + 2 L-cysteinyl-tRNA(cys) + 7 L-glutaminyl-tRNA(gln) + 5 L-glutamyl-tRNA(glu) + L-histidyl-tRNA(his) + 4 L-isoleucyl-tRNA(ile) + 20 L-leucyl-tRNA(leu) + 4 L-lysyl-tRNA(lys) + 5 L-methionyl-tRNA(met) + 3 L-phenylalanyl-tRNA(phe) + 9 L-prolyl-tRNA(pro) + 8 L-seryl-tRNA(ser) + 6 L-threonyl-tRNA(thr) + 4 L-tyrosyl-tRNA(tyr) + 11 L-valyl-tRNA(val) → 372 ADP + apo-[ACP] + 496 H+ + 372 Pi + 11 tRNA(ala) + 9 tRNA(arg) + tRNA(asn) + 8 tRNA(asp) + 2 tRNA(cys) + 7 tRNA(gln) + 5 tRNA(glu) + 6 tRNA(gly) + tRNA(his) + 4 tRNA(ile) + 20 tRNA(leu) + 4 tRNA(lys) + 5 tRNA(met) + 3 tRNA(phe) + 9 tRNA(pro) + 8 tRNA(ser) + 6 tRNA(thr) + 4 tRNA(tyr) + 11 tRNA(val) | cytosol | - | - | - Closed in the default model.
MAR05156 | 261 ATP + 3 glycyl-tRNA(gly) + 262 H2O + 3 L-alanyl-tRNA(ala) + L-arginyl-tRNA(arg) + L-asparaginyl-tRNA(asn) + 13 L-aspartyl-tRNA(asp) + L-cysteinyl-tRNA(cys) + 3 L-glutaminyl-tRNA(gln) + 9 L-glutamyl-tRNA(glu) + L-histidyl-tRNA(his) + 8 L-isoleucyl-tRNA(ile) + 10 L-leucyl-tRNA(leu) + 7 L-lysyl-tRNA(lys) + 5 L-methionyl-tRNA(met) + 3 L-phenylalanyl-tRNA(phe) + 5 L-prolyl-tRNA(pro) + 3 L-seryl-tRNA(ser) + L-threonyl-tRNA(thr) + 4 L-tyrosyl-tRNA(tyr) + 6 L-valyl-tRNA(val) → 261 ADP + 334 H+ + mitoApo-[ACP] + 261 Pi + 3 tRNA(ala) + tRNA(arg) + tRNA(asn) + 13 tRNA(asp) + tRNA(cys) + 3 tRNA(gln) + 9 tRNA(glu) + 3 tRNA(gly) + tRNA(his) + 8 tRNA(ile) + 10 tRNA(leu) + 7 tRNA(lys) + 5 tRNA(met) + 3 tRNA(phe) + 5 tRNA(pro) + 3 tRNA(ser) + tRNA(thr) + 4 tRNA(tyr) + 6 tRNA(val) | cytosol | - | - | - Closed in the default model.
MAR05157 | 249 ATP + 3 glycyl-tRNA(gly) + 250 H2O + 5 L-alanyl-tRNA(ala) + 4 L-arginyl-tRNA(arg) + L-asparaginyl-tRNA(asn) + 4 L-aspartyl-tRNA(asp) + 3 L-glutaminyl-tRNA(gln) + 8 L-glutamyl-tRNA(glu) + 4 L-isoleucyl-tRNA(ile) + 12 L-leucyl-tRNA(leu) + 9 L-lysyl-tRNA(lys) + 2 L-methionyl-tRNA(met) + 4 L-phenylalanyl-tRNA(phe) + 4 L-prolyl-tRNA(pro) + 9 L-seryl-tRNA(ser) + 3 L-threonyl-tRNA(thr) + L-tryptophanyl-tRNA(trp) + 7 L-valyl-tRNA(val) → 249 ADP + apoC1 + 333 H+ + 249 Pi + 5 tRNA(ala) + 4 tRNA(arg) + tRNA(asn) + 4 tRNA(asp) + 3 tRNA(gln) + 8 tRNA(glu) + 3 tRNA(gly) + 4 tRNA(ile) + 12 tRNA(leu) + 9 tRNA(lys) + 2 tRNA(met) + 4 tRNA(phe) + 4 tRNA(pro) + 9 tRNA(ser) + 3 tRNA(thr) + tRNA(trp) + 7 tRNA(val) | cytosol | - | APOC1 | -
MAR05158 | 303 ATP + 5 glycyl-tRNA(gly) + 304 H2O + 7 L-alanyl-tRNA(ala) + 2 L-arginyl-tRNA(arg) + L-asparaginyl-tRNA(asn) + 4 L-aspartyl-tRNA(asp) + 8 L-glutaminyl-tRNA(gln) + 8 L-glutamyl-tRNA(glu) + L-isoleucyl-tRNA(ile) + 15 L-leucyl-tRNA(leu) + 6 L-lysyl-tRNA(lys) + 3 L-methionyl-tRNA(met) + 4 L-phenylalanyl-tRNA(phe) + 5 L-prolyl-tRNA(pro) + 9 L-seryl-tRNA(ser) + 10 L-threonyl-tRNA(thr) + L-tryptophanyl-tRNA(trp) + 5 L-tyrosyl-tRNA(tyr) + 7 L-valyl-tRNA(val) → 303 ADP + apoC2 + 400 H+ + 303 Pi + 7 tRNA(ala) + 2 tRNA(arg) + tRNA(asn) + 4 tRNA(asp) + 8 tRNA(gln) + 8 tRNA(glu) + 5 tRNA(gly) + tRNA(ile) + 15 tRNA(leu) + 6 tRNA(lys) + 3 tRNA(met) + 4 tRNA(phe) + 5 tRNA(pro) + 9 tRNA(ser) + 10 tRNA(thr) + tRNA(trp) + 5 tRNA(tyr) + 7 tRNA(val) | cytosol | - | APOC2 | - Closed in the default model.
MAR05159 | 297 ATP + 3 glycyl-tRNA(gly) + 298 H2O + 15 L-alanyl-tRNA(ala) + 4 L-arginyl-tRNA(arg) + 7 L-aspartyl-tRNA(asp) + 6 L-glutaminyl-tRNA(gln) + 5 L-glutamyl-tRNA(glu) + L-histidyl-tRNA(his) + 11 L-leucyl-tRNA(leu) + 6 L-lysyl-tRNA(lys) + 3 L-methionyl-tRNA(met) + 4 L-phenylalanyl-tRNA(phe) + 3 L-prolyl-tRNA(pro) + 12 L-seryl-tRNA(ser) + 5 L-threonyl-tRNA(thr) + 3 L-tryptophanyl-tRNA(trp) + 2 L-tyrosyl-tRNA(tyr) + 9 L-valyl-tRNA(val) → 297 ADP + apoC3 + 394 H+ + 297 Pi + 15 tRNA(ala) + 4 tRNA(arg) + 7 tRNA(asp) + 6 tRNA(gln) + 5 tRNA(glu) + 3 tRNA(gly) + tRNA(his) + 11 tRNA(leu) + 6 tRNA(lys) + 3 tRNA(met) + 4 tRNA(phe) + 3 tRNA(pro) + 12 tRNA(ser) + 5 tRNA(thr) + 3 tRNA(trp) + 2 tRNA(tyr) + 9 tRNA(val) | cytosol | - | APOC3 | - Closed in the default model.
MAR05160 | 8022 ATP + 262 glycyl-tRNA(gly) + 8023 H2O + 134 L-alanyl-tRNA(ala) + 134 L-arginyl-tRNA(arg) + 138 L-asparaginyl-tRNA(asn) + 176 L-aspartyl-tRNA(asp) + 48 L-cysteinyl-tRNA(cys) + 110 L-glutaminyl-tRNA(gln) + 186 L-glutamyl-tRNA(glu) + 62 L-histidyl-tRNA(his) + 104 L-isoleucyl-tRNA(ile) + 166 L-leucyl-tRNA(leu) + 154 L-lysyl-tRNA(lys) + 48 L-methionyl-tRNA(met) + 98 L-phenylalanyl-tRNA(phe) + 114 L-prolyl-tRNA(pro) + 278 L-seryl-tRNA(ser) + 182 L-threonyl-tRNA(thr) + 60 L-tryptophanyl-tRNA(trp) + 98 L-tyrosyl-tRNA(tyr) + 122 L-valyl-tRNA(val) → 8022 ADP + fibrinogen + 10622 H+ + 8022 Pi + 134 tRNA(ala) + 134 tRNA(arg) + 138 tRNA(asn) + 176 tRNA(asp) + 48 tRNA(cys) + 110 tRNA(gln) + 186 tRNA(glu) + 262 tRNA(gly) + 62 tRNA(his) + 104 tRNA(ile) + 166 tRNA(leu) + 154 tRNA(lys) + 48 tRNA(met) + 98 tRNA(phe) + 114 tRNA(pro) + 278 tRNA(ser) + 182 tRNA(thr) + 60 tRNA(trp) + 98 tRNA(tyr) + 122 tRNA(val) | cytosol | - | FGA | - Closed in the default model.
MAR05161 | 1218 ATP + 31 glycyl-tRNA(gly) + 1219 H2O + 30 L-alanyl-tRNA(ala) + 9 L-arginyl-tRNA(arg) + 21 L-asparaginyl-tRNA(asn) + 25 L-aspartyl-tRNA(asp) + 12 L-cysteinyl-tRNA(cys) + 17 L-glutaminyl-tRNA(gln) + 25 L-glutamyl-tRNA(glu) + 13 L-histidyl-tRNA(his) + 18 L-isoleucyl-tRNA(ile) + 31 L-leucyl-tRNA(leu) + 35 L-lysyl-tRNA(lys) + 5 L-methionyl-tRNA(met) + 8 L-phenylalanyl-tRNA(phe) + 21 L-prolyl-tRNA(pro) + 18 L-seryl-tRNA(ser) + 22 L-threonyl-tRNA(thr) + 8 L-tryptophanyl-tRNA(trp) + 21 L-tyrosyl-tRNA(tyr) + 36 L-valyl-tRNA(val) → 1218 ADP + 1618 H+ + haptoglobin + 1218 Pi + 30 tRNA(ala) + 9 tRNA(arg) + 21 tRNA(asn) + 25 tRNA(asp) + 12 tRNA(cys) + 17 tRNA(gln) + 25 tRNA(glu) + 31 tRNA(gly) + 13 tRNA(his) + 18 tRNA(ile) + 31 tRNA(leu) + 35 tRNA(lys) + 5 tRNA(met) + 8 tRNA(phe) + 21 tRNA(pro) + 18 tRNA(ser) + 22 tRNA(thr) + 8 tRNA(trp) + 21 tRNA(tyr) + 36 tRNA(val) | cytosol | - | - | - Closed in the default model.
MAR05162 | 2430 ATP + 62 glycyl-tRNA(gly) + 2431 H2O + 37 L-alanyl-tRNA(ala) + 42 L-arginyl-tRNA(arg) + 40 L-asparaginyl-tRNA(asn) + 36 L-aspartyl-tRNA(asp) + 48 L-cysteinyl-tRNA(cys) + 31 L-glutaminyl-tRNA(gln) + 56 L-glutamyl-tRNA(glu) + 24 L-histidyl-tRNA(his) + 22 L-isoleucyl-tRNA(ile) + 48 L-leucyl-tRNA(leu) + 49 L-lysyl-tRNA(lys) + 11 L-methionyl-tRNA(met) + 21 L-phenylalanyl-tRNA(phe) + 69 L-prolyl-tRNA(pro) + 56 L-seryl-tRNA(ser) + 61 L-threonyl-tRNA(thr) + 19 L-tryptophanyl-tRNA(trp) + 30 L-tyrosyl-tRNA(tyr) + 48 L-valyl-tRNA(val) → 2430 ADP + 3239 H+ + 2430 Pi + plasminogen + 37 tRNA(ala) + 42 tRNA(arg) + 40 tRNA(asn) + 36 tRNA(asp) + 48 tRNA(cys) + 31 tRNA(gln) + 56 tRNA(glu) + 62 tRNA(gly) + 24 tRNA(his) + 22 tRNA(ile) + 48 tRNA(leu) + 49 tRNA(lys) + 11 tRNA(met) + 21 tRNA(phe) + 69 tRNA(pro) + 56 tRNA(ser) + 61 tRNA(thr) + 19 tRNA(trp) + 30 tRNA(tyr) + 48 tRNA(val) | cytosol | - | PLG | - Closed in the default model.
MAR05163 | 1866 ATP + 49 glycyl-tRNA(gly) + 1867 H2O + 42 L-alanyl-tRNA(ala) + 44 L-arginyl-tRNA(arg) + 25 L-asparaginyl-tRNA(asn) + 35 L-aspartyl-tRNA(asp) + 26 L-cysteinyl-tRNA(cys) + 26 L-glutaminyl-tRNA(gln) + 51 L-glutamyl-tRNA(glu) + 13 L-histidyl-tRNA(his) + 22 L-isoleucyl-tRNA(ile) + 51 L-leucyl-tRNA(leu) + 29 L-lysyl-tRNA(lys) + 9 L-methionyl-tRNA(met) + 21 L-phenylalanyl-tRNA(phe) + 33 L-prolyl-tRNA(pro) + 38 L-seryl-tRNA(ser) + 36 L-threonyl-tRNA(thr) + 14 L-tryptophanyl-tRNA(trp) + 21 L-tyrosyl-tRNA(tyr) + 37 L-valyl-tRNA(val) → 1866 ADP + 2475 H+ + 1866 Pi + prothrombin + 42 tRNA(ala) + 44 tRNA(arg) + 25 tRNA(asn) + 35 tRNA(asp) + 26 tRNA(cys) + 26 tRNA(gln) + 51 tRNA(glu) + 49 tRNA(gly) + 13 tRNA(his) + 22 tRNA(ile) + 51 tRNA(leu) + 29 tRNA(lys) + 9 tRNA(met) + 21 tRNA(phe) + 33 tRNA(pro) + 38 tRNA(ser) + 36 tRNA(thr) + 14 tRNA(trp) + 21 tRNA(tyr) + 37 tRNA(val) | cytosol | - | F2 | - Closed in the default model.
MAR05164 | 2094 ATP + 52 glycyl-tRNA(gly) + 2095 H2O + 61 L-alanyl-tRNA(ala) + 27 L-arginyl-tRNA(arg) + 34 L-asparaginyl-tRNA(asn) + 45 L-aspartyl-tRNA(asp) + 40 L-cysteinyl-tRNA(cys) + 17 L-glutaminyl-tRNA(gln) + 42 L-glutamyl-tRNA(glu) + 19 L-histidyl-tRNA(his) + 15 L-isoleucyl-tRNA(ile) + 65 L-leucyl-tRNA(leu) + 58 L-lysyl-tRNA(lys) + 10 L-methionyl-tRNA(met) + 28 L-phenylalanyl-tRNA(phe) + 32 L-prolyl-tRNA(pro) + 41 L-seryl-tRNA(ser) + 30 L-threonyl-tRNA(thr) + 8 L-tryptophanyl-tRNA(trp) + 26 L-tyrosyl-tRNA(tyr) + 48 L-valyl-tRNA(val) → MAM00186c + 2094 ADP + 2790 H+ + 2094 Pi + 61 tRNA(ala) + 27 tRNA(arg) + 34 tRNA(asn) + 45 tRNA(asp) + 40 tRNA(cys) + 17 tRNA(gln) + 42 tRNA(glu) + 52 tRNA(gly) + 19 tRNA(his) + 15 tRNA(ile) + 65 tRNA(leu) + 58 tRNA(lys) + 10 tRNA(met) + 28 tRNA(phe) + 32 tRNA(pro) + 41 tRNA(ser) + 30 tRNA(thr) + 8 tRNA(trp) + 26 tRNA(tyr) + 48 tRNA(val) | cytosol | - | TFRC | - Closed in the default model.
MAR05165 | 951 ATP + 18 glycyl-tRNA(gly) + 952 H2O + 39 L-alanyl-tRNA(ala) + 34 L-arginyl-tRNA(arg) + L-asparaginyl-tRNA(asn) + 11 L-aspartyl-tRNA(asp) + 2 L-cysteinyl-tRNA(cys) + 32 L-glutaminyl-tRNA(gln) + 40 L-glutamyl-tRNA(glu) + 2 L-histidyl-tRNA(his) + 2 L-isoleucyl-tRNA(ile) + 41 L-leucyl-tRNA(leu) + 13 L-lysyl-tRNA(lys) + 8 L-methionyl-tRNA(met) + 4 L-phenylalanyl-tRNA(phe) + 8 L-prolyl-tRNA(pro) + 14 L-seryl-tRNA(ser) + 12 L-threonyl-tRNA(thr) + 8 L-tryptophanyl-tRNA(trp) + 4 L-tyrosyl-tRNA(tyr) + 24 L-valyl-tRNA(val) → 951 ADP + apoE + 1264 H+ + 951 Pi + 39 tRNA(ala) + 34 tRNA(arg) + tRNA(asn) + 11 tRNA(asp) + 2 tRNA(cys) + 32 tRNA(gln) + 40 tRNA(glu) + 18 tRNA(gly) + 2 tRNA(his) + 2 tRNA(ile) + 41 tRNA(leu) + 13 tRNA(lys) + 8 tRNA(met) + 4 tRNA(phe) + 8 tRNA(pro) + 14 tRNA(ser) + 12 tRNA(thr) + 8 tRNA(trp) + 4 tRNA(tyr) + 24 tRNA(val) | cytosol | - | APOE | - Closed in the default model.
MAR05166 | 801 ATP + 11 glycyl-tRNA(gly) + 802 H2O + 23 L-alanyl-tRNA(ala) + 17 L-arginyl-tRNA(arg) + 5 L-asparaginyl-tRNA(asn) + 16 L-aspartyl-tRNA(asp) + 19 L-glutaminyl-tRNA(gln) + 30 L-glutamyl-tRNA(glu) + 6 L-histidyl-tRNA(his) + 41 L-leucyl-tRNA(leu) + 22 L-lysyl-tRNA(lys) + 4 L-methionyl-tRNA(met) + 8 L-phenylalanyl-tRNA(phe) + 10 L-prolyl-tRNA(pro) + 16 L-seryl-tRNA(ser) + 12 L-threonyl-tRNA(thr) + 5 L-tryptophanyl-tRNA(trp) + 7 L-tyrosyl-tRNA(tyr) + 15 L-valyl-tRNA(val) → 801 ADP + apoA1 + 1061 H+ + 801 Pi + 23 tRNA(ala) + 17 tRNA(arg) + 5 tRNA(asn) + 16 tRNA(asp) + 19 tRNA(gln) + 30 tRNA(glu) + 11 tRNA(gly) + 6 tRNA(his) + 41 tRNA(leu) + 22 tRNA(lys) + 4 tRNA(met) + 8 tRNA(phe) + 10 tRNA(pro) + 16 tRNA(ser) + 12 tRNA(thr) + 5 tRNA(trp) + 7 tRNA(tyr) + 15 tRNA(val) | cytosol | 3.4.24.19 | BMP1 | - Closed in the default model.
MAR05167 | 315 ATP + 5 glycyl-tRNA(gly) + 316 H2O + 8 L-alanyl-tRNA(ala) + 3 L-asparaginyl-tRNA(asn) + 7 L-aspartyl-tRNA(asp) + 5 L-cysteinyl-tRNA(cys) + 5 L-glutaminyl-tRNA(gln) + 10 L-glutamyl-tRNA(glu) + L-histidyl-tRNA(his) + 4 L-isoleucyl-tRNA(ile) + 6 L-leucyl-tRNA(leu) + 12 L-lysyl-tRNA(lys) + 3 L-methionyl-tRNA(met) + 9 L-phenylalanyl-tRNA(phe) + 3 L-prolyl-tRNA(pro) + 7 L-seryl-tRNA(ser) + 4 L-threonyl-tRNA(thr) + L-tryptophanyl-tRNA(trp) + L-tyrosyl-tRNA(tyr) + 11 L-valyl-tRNA(val) → 315 ADP + 415 H+ + 315 Pi + thioredoxin + 8 tRNA(ala) + 3 tRNA(asn) + 7 tRNA(asp) + 5 tRNA(cys) + 5 tRNA(gln) + 10 tRNA(glu) + 5 tRNA(gly) + tRNA(his) + 4 tRNA(ile) + 6 tRNA(leu) + 12 tRNA(lys) + 3 tRNA(met) + 9 tRNA(phe) + 3 tRNA(pro) + 7 tRNA(ser) + 4 tRNA(thr) + tRNA(trp) + tRNA(tyr) + 11 tRNA(val) | cytosol | - | - | 14702039, 15164053, 16097034, 1874447, 1998498, 2176490, 2785919, 3170595 Closed in the default model.
MAR05168 | 498 ATP + 10 glycyl-tRNA(gly) + 499 H2O + 11 L-alanyl-tRNA(ala) + 9 L-arginyl-tRNA(arg) + 4 L-asparaginyl-tRNA(asn) + 12 L-aspartyl-tRNA(asp) + 3 L-cysteinyl-tRNA(cys) + 10 L-glutaminyl-tRNA(gln) + 6 L-glutamyl-tRNA(glu) + 3 L-histidyl-tRNA(his) + 9 L-isoleucyl-tRNA(ile) + 15 L-leucyl-tRNA(leu) + 11 L-lysyl-tRNA(lys) + 4 L-methionyl-tRNA(met) + 6 L-phenylalanyl-tRNA(phe) + 12 L-prolyl-tRNA(pro) + 8 L-seryl-tRNA(ser) + 12 L-threonyl-tRNA(thr) + 2 L-tryptophanyl-tRNA(trp) + 2 L-tyrosyl-tRNA(tyr) + 17 L-valyl-tRNA(val) → 498 ADP + 666 H+ + mitothioredoxin + 498 Pi + 11 tRNA(ala) + 9 tRNA(arg) + 4 tRNA(asn) + 12 tRNA(asp) + 3 tRNA(cys) + 10 tRNA(gln) + 6 tRNA(glu) + 10 tRNA(gly) + 3 tRNA(his) + 9 tRNA(ile) + 15 tRNA(leu) + 11 tRNA(lys) + 4 tRNA(met) + 6 tRNA(phe) + 12 tRNA(pro) + 8 tRNA(ser) + 12 tRNA(thr) + 2 tRNA(trp) + 2 tRNA(tyr) + 17 tRNA(val) | cytosol | - | - | 10591208, 12032145, 12080052, 15461802, 15489334, 16195549 Closed in the default model.
MAR05169 | 855 ATP + 21 glycyl-tRNA(gly) + 856 H2O + 21 L-alanyl-tRNA(ala) + 20 L-arginyl-tRNA(arg) + 11 L-asparaginyl-tRNA(asn) + 10 L-aspartyl-tRNA(asp) + 5 L-cysteinyl-tRNA(cys) + 17 L-glutaminyl-tRNA(gln) + 22 L-glutamyl-tRNA(glu) + 6 L-histidyl-tRNA(his) + 10 L-isoleucyl-tRNA(ile) + 31 L-leucyl-tRNA(leu) + 19 L-lysyl-tRNA(lys) + 12 L-methionyl-tRNA(met) + 6 L-phenylalanyl-tRNA(phe) + 12 L-prolyl-tRNA(pro) + 20 L-seryl-tRNA(ser) + 12 L-threonyl-tRNA(thr) + 5 L-tryptophanyl-tRNA(trp) + 4 L-tyrosyl-tRNA(tyr) + 21 L-valyl-tRNA(val) → 855 ADP + 1147 H+ + 855 Pi + STAR + 21 tRNA(ala) + 20 tRNA(arg) + 11 tRNA(asn) + 10 tRNA(asp) + 5 tRNA(cys) + 17 tRNA(gln) + 22 tRNA(glu) + 21 tRNA(gly) + 6 tRNA(his) + 10 tRNA(ile) + 31 tRNA(leu) + 19 tRNA(lys) + 12 tRNA(met) + 6 tRNA(phe) + 12 tRNA(pro) + 20 tRNA(ser) + 12 tRNA(thr) + 5 tRNA(trp) + 4 tRNA(tyr) + 21 tRNA(val) | cytosol | - | - | - Closed in the default model.
MAR05170 | 579 ATP + 13 glycyl-tRNA(gly) + 580 H2O + 10 L-alanyl-tRNA(ala) + 4 L-arginyl-tRNA(arg) + 3 L-asparaginyl-tRNA(asn) + 9 L-aspartyl-tRNA(asp) + 8 L-cysteinyl-tRNA(cys) + 4 L-glutaminyl-tRNA(gln) + 11 L-glutamyl-tRNA(glu) + 3 L-histidyl-tRNA(his) + 12 L-isoleucyl-tRNA(ile) + 28 L-leucyl-tRNA(leu) + 11 L-lysyl-tRNA(lys) + 4 L-methionyl-tRNA(met) + 5 L-phenylalanyl-tRNA(phe) + 19 L-prolyl-tRNA(pro) + 20 L-seryl-tRNA(ser) + 10 L-threonyl-tRNA(thr) + 3 L-tryptophanyl-tRNA(trp) + 4 L-tyrosyl-tRNA(tyr) + 12 L-valyl-tRNA(val) → 579 ADP + GM2A + 767 H+ + 579 Pi + 10 tRNA(ala) + 4 tRNA(arg) + 3 tRNA(asn) + 9 tRNA(asp) + 8 tRNA(cys) + 4 tRNA(gln) + 11 tRNA(glu) + 13 tRNA(gly) + 3 tRNA(his) + 12 tRNA(ile) + 28 tRNA(leu) + 11 tRNA(lys) + 4 tRNA(met) + 5 tRNA(phe) + 19 tRNA(pro) + 20 tRNA(ser) + 10 tRNA(thr) + 3 tRNA(trp) + 4 tRNA(tyr) + 12 tRNA(val) | cytosol | - | - | - Closed in the default model.
MAR05171 | 975 ATP + 28 glycyl-tRNA(gly) + 976 H2O + 38 L-alanyl-tRNA(ala) + 23 L-arginyl-tRNA(arg) + 5 L-asparaginyl-tRNA(asn) + 14 L-aspartyl-tRNA(asp) + 6 L-cysteinyl-tRNA(cys) + 7 L-glutaminyl-tRNA(gln) + 15 L-glutamyl-tRNA(glu) + 10 L-histidyl-tRNA(his) + 6 L-isoleucyl-tRNA(ile) + 37 L-leucyl-tRNA(leu) + 14 L-lysyl-tRNA(lys) + 14 L-methionyl-tRNA(met) + 10 L-phenylalanyl-tRNA(phe) + 26 L-prolyl-tRNA(pro) + 25 L-seryl-tRNA(ser) + 10 L-threonyl-tRNA(thr) + 3 L-tryptophanyl-tRNA(trp) + 14 L-tyrosyl-tRNA(tyr) + 20 L-valyl-tRNA(val) → 975 ADP + apocytochrome-C + 1308 H+ + 975 Pi + 38 tRNA(ala) + 23 tRNA(arg) + 5 tRNA(asn) + 14 tRNA(asp) + 6 tRNA(cys) + 7 tRNA(gln) + 15 tRNA(glu) + 28 tRNA(gly) + 10 tRNA(his) + 6 tRNA(ile) + 37 tRNA(leu) + 14 tRNA(lys) + 14 tRNA(met) + 10 tRNA(phe) + 26 tRNA(pro) + 25 tRNA(ser) + 10 tRNA(thr) + 3 tRNA(trp) + 14 tRNA(tyr) + 20 tRNA(val) | cytosol | - | - | - Closed in the default model.
MAR05172 | 1050 ATP + 18 glycyl-tRNA(gly) + 1051 H2O + 22 L-alanyl-tRNA(ala) + 12 L-arginyl-tRNA(arg) + 12 L-asparaginyl-tRNA(asn) + 26 L-aspartyl-tRNA(asp) + 6 L-cysteinyl-tRNA(cys) + 14 L-glutaminyl-tRNA(gln) + 15 L-glutamyl-tRNA(glu) + 9 L-histidyl-tRNA(his) + 12 L-isoleucyl-tRNA(ile) + 39 L-leucyl-tRNA(leu) + 18 L-lysyl-tRNA(lys) + 8 L-methionyl-tRNA(met) + 20 L-phenylalanyl-tRNA(phe) + 15 L-prolyl-tRNA(pro) + 31 L-seryl-tRNA(ser) + 25 L-threonyl-tRNA(thr) + 7 L-tryptophanyl-tRNA(trp) + 13 L-tyrosyl-tRNA(tyr) + 28 L-valyl-tRNA(val) → 1050 ADP + glycogenin + 1389 H+ + 1050 Pi + 22 tRNA(ala) + 12 tRNA(arg) + 12 tRNA(asn) + 26 tRNA(asp) + 6 tRNA(cys) + 14 tRNA(gln) + 15 tRNA(glu) + 18 tRNA(gly) + 9 tRNA(his) + 12 tRNA(ile) + 39 tRNA(leu) + 18 tRNA(lys) + 8 tRNA(met) + 20 tRNA(phe) + 15 tRNA(pro) + 31 tRNA(ser) + 25 tRNA(thr) + 7 tRNA(trp) + 13 tRNA(tyr) + 28 tRNA(val) | cytosol | - | - | 10395894, 10721716, 15489334, 8602861, 8661012 Closed in the default model.
MAR05174 | 1425 ATP + 32 glycyl-tRNA(gly) + 1426 H2O + 34 L-alanyl-tRNA(ala) + 22 L-arginyl-tRNA(arg) + 20 L-asparaginyl-tRNA(asn) + 22 L-aspartyl-tRNA(asp) + 10 L-cysteinyl-tRNA(cys) + 13 L-glutaminyl-tRNA(gln) + 31 L-glutamyl-tRNA(glu) + 16 L-histidyl-tRNA(his) + 25 L-isoleucyl-tRNA(ile) + 38 L-leucyl-tRNA(leu) + 35 L-lysyl-tRNA(lys) + 7 L-methionyl-tRNA(met) + 21 L-phenylalanyl-tRNA(phe) + 20 L-prolyl-tRNA(pro) + 43 L-seryl-tRNA(ser) + 25 L-threonyl-tRNA(thr) + 9 L-tryptophanyl-tRNA(trp) + 17 L-tyrosyl-tRNA(tyr) + 35 L-valyl-tRNA(val) → 1425 ADP + 1904 H+ + LPL + 1425 Pi + 34 tRNA(ala) + 22 tRNA(arg) + 20 tRNA(asn) + 22 tRNA(asp) + 10 tRNA(cys) + 13 tRNA(gln) + 31 tRNA(glu) + 32 tRNA(gly) + 16 tRNA(his) + 25 tRNA(ile) + 38 tRNA(leu) + 35 tRNA(lys) + 7 tRNA(met) + 21 tRNA(phe) + 20 tRNA(pro) + 43 tRNA(ser) + 25 tRNA(thr) + 9 tRNA(trp) + 17 tRNA(tyr) + 35 tRNA(val) | cytosol | - | - | - Closed in the default model.
PROTEIN_BS | 0.6 alanine + 0.377 arginine + 0.2881 asparagine + 0.359 aspartate + 0.145 cysteine + 0.386 glutamate + 0.322 glutamine + 0.538 glycine + 0.143 histidine + 0.324 isoleucine + 0.564 leucine + 0.57 lysine + 0.138 methionine + 0.219 phenylalanine + 0.313 proline + 0.43 serine + 0.386 threonine + 0.044 tryptophan + 0.182 tyrosine + 0.416 valine → [protein] | cytosol | - | - | - Closed in the default model.

Subsystem: Protein assembly